A KEGG organism pathway
Organism: Carica papaya (papaya) (Eukaryotes > Plants > Eudicots > Papaya family) (part 1 of 2)
Derived from the reference map by orthology, which does not show that the pathway is active here.

[Reaction sequence 1]
Step 1: CO2 + D-Ribulose 1,5-bisphosphate <=> 3-Phospho-D-glycerate. D-Ribulose 1,5-bisphosphate + CO2 + H2O <=> 2 3-Phospho-D-glycerate (R00024, EC 4.1.1.39). Catalysed by ribulose-bisphosphate carboxylase large chain: rbcL (5878390); ribulose-bisphosphate carboxylase small chain: 110814144, 110824084, 110824180, 110826094.
Step 2: 3-Phospho-D-glycerate <=> 3-Phospho-D-glyceroyl phosphate. ATP + 3-Phospho-D-glycerate <=> ADP + 3-Phospho-D-glyceroyl phosphate (R01512, EC 2.7.2.3). Catalysed by phosphoglycerate kinase: 110808310, 110814219, 110821331.
Step 3: 3-Phospho-D-glyceroyl phosphate <=> D-Glyceraldehyde 3-phosphate. D-Glyceraldehyde 3-phosphate + Orthophosphate + NAD+ <=> 3-Phospho-D-glyceroyl phosphate + NADH + H+ (R01061, EC 1.2.1.12). Catalysed by glyceraldehyde 3-phosphate dehydrogenase (phosphorylating): 110808961, GAPCP-2 (110817278), 110822939. Alternatively: D-Glyceraldehyde 3-phosphate + Orthophosphate + NADP+ <=> 3-Phospho-D-glyceroyl phosphate + NADPH + H+ (R01063, EC 1.2.1.13). Catalysed by glyceraldehyde-3-phosphate dehydrogenase (NADP+) (phosphorylating): 110813067, GAPB (110818294).
Step 4: D-Glyceraldehyde 3-phosphate <=> Glycerone phosphate (R01015, EC 5.3.1.1). Catalysed by triosephosphate isomerase (TIM): 110812205, TIM (110816597), TPI (110824204).
Step 5: D-Glyceraldehyde 3-phosphate + Glycerone phosphate <=> D-Fructose 1,6-bisphosphate. D-Fructose 1,6-bisphosphate <=> Glycerone phosphate + D-Glyceraldehyde 3-phosphate (R01068, EC 4.1.2.13). Catalysed by fructose-bisphosphate aldolase, class I: 110809598, PDE345 (110813409), 110820665, 110822187.
Step 6: D-Fructose 1,6-bisphosphate <=> D-Fructose 6-phosphate. D-Fructose 1,6-bisphosphate + H2O <=> D-Fructose 6-phosphate + Orthophosphate (R00762, EC 3.1.3.11). Catalysed by fructose-1,6-bisphosphatase I: HCEF1 (110814261), FBP (110818859), 110818970.
Step 7: D-Fructose 6-phosphate + D-Glyceraldehyde 3-phosphate <=> D-Erythrose 4-phosphate + D-Xylulose 5-phosphate (R01067, EC 2.2.1.1). Catalysed by transketolase: 110819438, 110823460.
Step 8: D-Erythrose 4-phosphate + Glycerone phosphate <=> Sedoheptulose 1,7-bisphosphate. Sedoheptulose 1,7-bisphosphate <=> Glycerone phosphate + D-Erythrose 4-phosphate (R01829, EC 4.1.2.13). Catalysed by fructose-bisphosphate aldolase, class I: 110809598, PDE345, 110820665, 110822187.
Step 9: From the product of step 7: D-Erythrose 4-phosphate + D-Fructose 6-phosphate <=> Sedoheptulose 7-phosphate + D-Glyceraldehyde 3-phosphate. Sedoheptulose 7-phosphate + D-Glyceraldehyde 3-phosphate <=> D-Erythrose 4-phosphate + D-Fructose 6-phosphate (R08575, EC 2.2.1.2). Catalysed by transaldolase: 110807752, TRA2 (110816386), 110817525.
Step 10: From the product of step 8: Sedoheptulose 1,7-bisphosphate <=> Sedoheptulose 7-phosphate. Sedoheptulose 1,7-bisphosphate + H2O <=> Sedoheptulose 7-phosphate + Orthophosphate (R01845, EC 3.1.3.37). Catalysed by sedoheptulose-bisphosphatase: SBPASE (110819314).
Step 11: Sedoheptulose 7-phosphate + D-Glyceraldehyde 3-phosphate <=> D-Ribose 5-phosphate + D-Xylulose 5-phosphate (R01641, EC 2.2.1.1). Catalysed by transketolase: 110819438, 110823460.
Step 12: D-Ribose 5-phosphate <=> D-Ribulose 5-phosphate (R01056, EC 5.3.1.6). Catalysed by ribose 5-phosphate isomerase A: EMB3119 (110809682), RSW10 (110813460), 110826062.
Step 13: From the product of step 11: D-Xylulose 5-phosphate <=> D-Ribulose 5-phosphate. D-Ribulose 5-phosphate <=> D-Xylulose 5-phosphate (R01529, EC 5.1.3.1). Catalysed by ribulose-phosphate 3-epimerase: 110807443, RPE (110810107).
Step 14: D-Ribulose 5-phosphate <=> D-Ribulose 1,5-bisphosphate. ATP + D-Ribulose 5-phosphate <=> ADP + D-Ribulose 1,5-bisphosphate (R01523, EC 2.7.1.19). Catalysed by phosphoribulokinase: PRK (110808289).

[Reaction sequence 2]
Step 1: beta-D-Glucose 6-phosphate <=> D-Glucono-1,5-lactone 6-phosphate. beta-D-Glucose 6-phosphate + NADP+ <=> D-Glucono-1,5-lactone 6-phosphate + NADPH + H+ (R02736, EC 1.1.1.363, 1.1.1.49). Catalysed by glucose-6-phosphate 1-dehydrogenase: G6PD1 (110806546), 110808969, 110810812, G6PD4 (110815440). Alternatively: beta-D-Glucose 6-phosphate + NAD+ <=> D-Glucono-1,5-lactone 6-phosphate + NADH + H+ (R10907, EC 1.1.1.363). Catalysed by glucose-6-phosphate 1-dehydrogenase: G6PD1, 110808969, 110810812, G6PD4.
Step 2: D-Glucono-1,5-lactone 6-phosphate <=> 6-Phospho-D-gluconate. D-Glucono-1,5-lactone 6-phosphate + H2O <=> 6-Phospho-D-gluconate (R02035, EC 3.1.1.31). Catalysed by 6-phosphogluconolactonase: 110816716, 110823510, PGL1 (110824149).
Step 3: 6-Phospho-D-gluconate <=> D-Ribulose 5-phosphate. 6-Phospho-D-gluconate + NADP+ <=> D-Ribulose 5-phosphate + CO2 + NADPH + H+ (R01528, EC 1.1.1.44). Catalysed by 6-phosphogluconate dehydrogenase: 110809446, 110813014. Alternatively: 6-Phospho-D-gluconate + NAD+ <=> D-Ribulose 5-phosphate + CO2 + NADH + H+ (R10221, EC 1.1.1.343). Catalysed by 6-phosphogluconate dehydrogenase: 110809446, 110813014.
Step 4: D-Ribulose 5-phosphate <=> D-Xylulose 5-phosphate. Reaction R01529 (110807443, RPE), as in step 13 of reaction sequence 1.
Step 5: From the product of step 3: D-Ribulose 5-phosphate <=> D-Ribose 5-phosphate. Reaction R01056 (EMB3119, RSW10, 110826062), as in step 12 of reaction sequence 1.
Step 6: D-Ribose 5-phosphate + D-Xylulose 5-phosphate <=> Sedoheptulose 7-phosphate + D-Glyceraldehyde 3-phosphate. Reaction R01641 (110819438, 110823460), as in step 11 of reaction sequence 1.
Step 7: Sedoheptulose 7-phosphate + D-Glyceraldehyde 3-phosphate <=> D-Erythrose 4-phosphate + D-Fructose 6-phosphate. Reaction R08575 (110807752, TRA2, 110817525), as in step 9 of reaction sequence 1.
Step 8: D-Erythrose 4-phosphate + D-Xylulose 5-phosphate <=> D-Fructose 6-phosphate + D-Glyceraldehyde 3-phosphate. Reaction R01067 (110819438, 110823460), as in step 7 of reaction sequence 1.
Step 9: D-Fructose 6-phosphate <=> alpha-D-Glucose 6-phosphate. alpha-D-Glucose 6-phosphate <=> D-Fructose 6-phosphate (R13199, EC 5.3.1.9). Catalysed by glucose-6-phosphate isomerase: 110816641, PGI1 (110825977).
Step 10: alpha-D-Glucose 6-phosphate <=> beta-D-Glucose 6-phosphate (R02739, EC 5.1.3.15, 5.3.1.9). Catalysed by glucose-6-phosphate 1-epimerase: 110806880, 110808124, 110809454, 110811086, 110813182, 110822259, 110824853; glucose-6-phosphate isomerase: 110816641, PGI1.

[Reaction sequence 3]
Step 1: Phosphoenolpyruvate <=> Oxaloacetate. Orthophosphate + Oxaloacetate <=> H2O + Phosphoenolpyruvate + CO2 (R00345, EC 4.1.1.31). Catalysed by phosphoenolpyruvate carboxylase: PPC3 (110810919), PPC2 (110814687), PPC4 (110824156).
Step 2: Oxaloacetate <=> L-Aspartate. L-Aspartate + 2-Oxoglutarate <=> Oxaloacetate + L-Glutamate (R00355, EC 2.6.1.1). Catalysed by aspartate aminotransferase, cytoplasmic: ASP3 (110812471); aspartate aminotransferase, mitochondrial: 110811613, ASP1 (110814752).
Step 3: L-Aspartate <=> Oxaloacetate. Reaction R00355 (ASP3, 110811613, ASP1), as in step 2 of reaction sequence 3.
Step 4: Oxaloacetate <=> (S)-Malate. (S)-Malate + NAD+ <=> Oxaloacetate + NADH + H+ (R00342, EC 1.1.1.37). Catalysed by malate dehydrogenase: C-NAD-MDH1 (110815859); malate dehydrogenase: 110808921, PMDH1 (110809086), PMDH2 (110818995), MDH (110823592).
Step 5: (S)-Malate <=> Pyruvate. (S)-Malate + NAD+ <=> Pyruvate + CO2 + NADH + H+ (R00214, EC 1.1.1.39). Catalysed by malate dehydrogenase (decarboxylating): NAD-ME1 (110814719), NAD-ME2 (110819439).
Step 6: Pyruvate <=> L-Alanine. L-Alanine + 2-Oxoglutarate <=> Pyruvate + L-Glutamate (R00258, EC 2.6.1.2). Catalysed by alanine transaminase: ALAAT2 (110818370); glutamate--glyoxylate aminotransferase: AOAT2 (110817151).
Step 7: L-Alanine <=> Pyruvate. Reaction R00258 (ALAAT2, AOAT2), as in step 6 of reaction sequence 3.
Step 8: Pyruvate <=> Phosphoenolpyruvate. ATP + Pyruvate + Orthophosphate <=> AMP + Phosphoenolpyruvate + Diphosphate (R00206, EC 2.7.9.1). Catalysed by pyruvate, orthophosphate dikinase: PPDK (110819914).

[Reaction sequence 4]
Step 1: Phosphoenolpyruvate <=> Oxaloacetate. Reaction R00345 (PPC3, PPC2, PPC4), as in step 1 of reaction sequence 3.
Step 2: Oxaloacetate <=> (S)-Malate. (S)-Malate + NADP+ <=> Oxaloacetate + NADPH + H+ (R00343, EC 1.1.1.82). Catalysed by malate dehydrogenase (NADP+): 110817875.
Step 3: (S)-Malate <=> Pyruvate + CO2. (S)-Malate + NADP+ <=> Pyruvate + CO2 + NADPH + H+ (R00216, EC 1.1.1.40). Catalysed by malate dehydrogenase (oxaloacetate-decarboxylating)(NADP+): NADP-ME1 (110816266), 110818318, 110822044.
Step 4: Pyruvate <=> Phosphoenolpyruvate. Reaction R00206 (PPDK), as in step 8 of reaction sequence 3.

[Reaction sequence 5]
Step 1: Nitrate <=> Nitrite. Nitrite + NAD+ + H2O <=> Nitrate + NADH + H+ (R00794, EC 1.7.1.1, 1.7.1.2). Catalysed by nitrate reductase (NAD(P)H): 110815200. Alternatively: Nitrite + NADP+ + H2O <=> Nitrate + NADPH + H+ (R00796, EC 1.7.1.2, 1.7.1.3). Catalysed by nitrate reductase (NAD(P)H): 110815200.
Step 2: Nitrite <=> Ammonia. Ammonia + 2 H2O + 6 Oxidized ferredoxin <=> Nitrite + 6 Reduced ferredoxin + 6 H+ (R00790, EC 1.7.7.1). Catalysed by ferredoxin-nitrite reductase: NIR1 (110813767).

[Further reactions]
- Acetyl-CoA <=> Malonyl-CoA. ATP + Acetyl-CoA + HCO3- <=> ADP + Orthophosphate + Malonyl-CoA (R00742, EC 6.4.1.2). Catalysed by acetyl-CoA carboxylase, biotin carboxylase subunit: CAC2 (110809829); acetyl-CoA carboxylase carboxyl transferase subunit alpha: CAC3 (110814239), 110819518; acetyl-CoA carboxylase carboxyl transferase subunit beta: accD (5878364); acetyl-CoA carboxylase biotin carboxyl carrier protein: CAC1 (110809409), BCCP2 (110820150); acetyl-CoA carboxylase / biotin carboxylase 1: 110813259.
- 3-Hydroxypropionyl-CoA <=> Propenoyl-CoA. 3-Hydroxypropionyl-CoA <=> Propenoyl-CoA + H2O (R03045, EC 4.2.1.17). Catalysed by enoyl-CoA hydratase: ECHIA (110808506).
- Succinate <=> Fumarate. Quinone + Succinate <=> Hydroquinone + Fumarate (R02164, EC 1.3.5.1). Catalysed by succinate dehydrogenase (ubiquinone) flavoprotein subunit: SDH1-1 (110822288); succinate dehydrogenase (ubiquinone) iron-sulfur subunit: SDH2-2 (110809007), SDH2-3 (110826080); succinate dehydrogenase (ubiquinone) cytochrome b560 subunit: sdh3 (7441433); succinate dehydrogenase (ubiquinone) subunit 4: sdh4 (7441405).
- Fumarate <=> (S)-Malate. (S)-Malate <=> Fumarate + H2O (R01082, EC 4.2.1.2). Catalysed by fumarate hydratase, class II: 110808104, 110817866.
- Succinate semialdehyde <=> 4-Hydroxybutanoic acid. 4-Hydroxybutanoic acid + NADP+ <=> Succinate semialdehyde + H+ + NADPH (R09281, EC 1.1.1.-). Catalysed by glyoxylate/succinic semialdehyde reductase: GLYR2 (110818455), 110821743.
- Crotonoyl-CoA <=> (S)-3-Hydroxybutanoyl-CoA. (S)-3-Hydroxybutanoyl-CoA <=> Crotonoyl-CoA + H2O (R03026, EC 4.2.1.17). Catalysed by enoyl-CoA hydratase: ECHIA.
- Acetoacetyl-CoA <=> Acetyl-CoA. 2 Acetyl-CoA <=> CoA + Acetoacetyl-CoA (R00238, EC 2.3.1.9). Catalysed by acetyl-CoA C-acetyltransferase: 110806540, AACT1 (110817825).
- 2-Oxoglutarate <=> Isocitrate. Isocitrate + NADP+ <=> 2-Oxoglutarate + CO2 + NADPH + H+ (R00267, EC 1.1.1.42). Catalysed by isocitrate dehydrogenase: CICDH (110807293), 110809613, 110810245.
- Isocitrate <=> cis-Aconitate. Isocitrate <=> cis-Aconitate + H2O (R01900, EC 4.2.1.3). Catalysed by aconitate hydratase: 110811504, 110820756, ACO1 (110822198).
- cis-Aconitate <=> Citrate. Citrate <=> cis-Aconitate + H2O (R01325, EC 4.2.1.3). Catalysed by aconitate hydratase: 110811504, 110820756, ACO1.
- Citrate <=> Acetyl-CoA. ATP + Citrate + CoA <=> ADP + Orthophosphate + Acetyl-CoA + Oxaloacetate (R00352, EC 2.3.3.8). Catalysed by ATP citrate (pro-S)-lyase: 110813111, ACLA-3 (110815486), ACLB-1 (110821399).
- Oxaloacetate + Acetyl-CoA <=> Citrate. Citrate + CoA <=> Acetyl-CoA + H2O + Oxaloacetate (R00351, EC 2.3.3.1). Catalysed by citrate synthase: ATCS (110806978), 110815011.
- Isocitrate <=> Oxalosuccinate. Isocitrate + NADP+ <=> Oxalosuccinate + NADPH + H+ (R01899, EC 1.1.1.42). Catalysed by isocitrate dehydrogenase: CICDH, 110809613, 110810245.
- Oxalosuccinate <=> 2-Oxoglutarate. Oxalosuccinate <=> 2-Oxoglutarate + CO2 (R00268, EC 1.1.1.42). Catalysed by isocitrate dehydrogenase: CICDH, 110809613, 110810245.
- 2-Oxoglutarate <=> L-Glutamate. L-Glutamate + NADP+ + H2O <=> 2-Oxoglutarate + Ammonia + NADPH + H+ (R00248, EC 1.4.1.3, 1.4.1.4). Catalysed by glutamate dehydrogenase (NAD(P)+): GDH1 (110814895), 110820322; glutamate dehydrogenase (NADP+): 110808939.
- Delta1-Piperideine-2-carboxylate <=> L-Pipecolate. L-Pipecolate + NADP+ <=> Delta1-Piperideine-2-carboxylate + NADPH + H+ (R02203, EC 1.5.1.1). Catalysed by 1-piperideine-2-carboxylate/1-pyrroline-2-carboxylate reductase [NAD(P)H]: 110810323.
- 2-Oxoadipate <=> (R)-2-Hydroxyglutarate. 2-Oxoadipate + Oxygen <=> (R)-2-Hydroxyglutarate + CO2 (R13011, EC 1.13.11.93). Catalysed by 2-oxoadipate dioxygenase/decarboxylase: 110822850.
- Glycine <=> L-Serine. 5,10-Methylenetetrahydrofolate + Glycine + H2O <=> Tetrahydrofolate + L-Serine (R00945, EC 2.1.2.1). Catalysed by glycine hydroxymethyltransferase: 110807312, SHM4 (110807952), SHM1 (110809082), SHM7 (110815184), SHM3 (110817445).
- L-Serine <=> Hydroxypyruvate. L-Serine + Glyoxylate <=> Hydroxypyruvate + Glycine (R00588, EC 2.6.1.45). Catalysed by alanine-glyoxylate transaminase / serine-glyoxylate transaminase / serine-pyruvate transaminase: AGT (110815628).
- Hydroxypyruvate <=> D-Glycerate. D-Glycerate + NAD+ <=> Hydroxypyruvate + NADH + H+ (R01388, EC 1.1.1.29, 1.1.1.81). Catalysed by glycerate dehydrogenase: HPR (110818965); glyoxylate/hydroxypyruvate reductase: 110815690, 110819928.
- 2-Phospho-D-glycerate <=> Phosphoenolpyruvate. 2-Phospho-D-glycerate <=> Phosphoenolpyruvate + H2O (R00658, EC 4.2.1.11). Catalysed by enolase 1/2/3: ENOC (110810014), ENO1 (110820450), LOS2 (110822806), 110823330.
- 5-Carboxy-2-pentenoyl-CoA <=> (3S)-3-Hydroxyadipyl-CoA. 5-Carboxy-2-pentenoyl-CoA + H2O <=> (3S)-3-Hydroxyadipyl-CoA (R06942, EC 4.2.1.17). Catalysed by enoyl-CoA hydratase: ECHIA.
- (3S)-3-Hydroxyadipyl-CoA <=> 3-Oxoadipyl-CoA. (3S)-3-Hydroxyadipyl-CoA + NAD+ <=> 3-Oxoadipyl-CoA + NADH + H+ (R06941, EC 1.1.1.157). Catalysed by 3-hydroxybutyryl-CoA dehydrogenase: 110812268.
- Acetate <=> Acetyl-CoA. ATP + Acetate + CoA <=> AMP + Diphosphate + Acetyl-CoA (R00235, EC 6.2.1.1). Catalysed by acetyl-CoA synthetase: ACS (110812971); acetate/butyrate---CoA ligase: AAE7 (110813640).
- 10-Formyltetrahydrofolate <=> 5,10-Methenyltetrahydrofolate. 5,10-Methenyltetrahydrofolate + H2O <=> 10-Formyltetrahydrofolate + H+ (R01655, EC 3.5.4.9). Catalysed by methylenetetrahydrofolate dehydrogenase (NADP+) / methenyltetrahydrofolate cyclohydrolase: 110807555, EMB3127 (110819618), 110824363.
- 5,10-Methenyltetrahydrofolate <=> 5,10-Methylenetetrahydrofolate. 5,10-Methylenetetrahydrofolate + NADP+ <=> 5,10-Methenyltetrahydrofolate + NADPH (R01220, EC 1.5.1.5). Catalysed by methylenetetrahydrofolate dehydrogenase (NADP+) / methenyltetrahydrofolate cyclohydrolase: 110807555, EMB3127, 110824363.
- 5,10-Methylenetetrahydrofolate <=> 5-Methyltetrahydrofolate. 5-Methyltetrahydrofolate + NAD+ <=> 5,10-Methylenetetrahydrofolate + NADH + H+ (R07168, EC 1.5.1.54). Catalysed by methylenetetrahydrofolate reductase (NADH): MTHFR1 (110821376).
- (2R)-3-Sulfolactate <=> 3-Sulfopyruvate. (2R)-3-Sulfolactate + NAD+ <=> 3-Sulfopyruvate + NADH + H+ (R07136, EC 1.1.1.37). Catalysed by malate dehydrogenase: C-NAD-MDH1; malate dehydrogenase: 110808921, PMDH1, PMDH2, MDH.
- L-Aspartate <=> 4-Phospho-L-aspartate. ATP + L-Aspartate <=> ADP + 4-Phospho-L-aspartate (R00480, EC 2.7.2.4). Catalysed by bifunctional aspartokinase / homoserine dehydrogenase 1: 110818736.
- 4-Phospho-L-aspartate <=> L-Aspartate 4-semialdehyde. L-Aspartate 4-semialdehyde + Orthophosphate + NADP+ <=> 4-Phospho-L-aspartate + NADPH + H+ (R02291, EC 1.2.1.11). Catalysed by aspartate-semialdehyde dehydrogenase: 110823631.
- 3-Oxopropanoate <=> Acetyl-CoA. 3-Oxopropanoate + CoA + NAD+ <=> Acetyl-CoA + CO2 + NADH + H+ (R00705, EC 1.2.1.18, 1.2.1.27). Catalysed by malonate-semialdehyde dehydrogenase (acetylating) / methylmalonate-semialdehyde dehydrogenase: 110818911, ALDH6B2 (110818933), 110821132.
- 3-Oxopropanoate <=> Acetyl-CoA. 3-Oxopropanoate + CoA + NADP+ <=> Acetyl-CoA + CO2 + NADPH + H+ (R00706, EC 1.2.1.18). Catalysed by malonate-semialdehyde dehydrogenase (acetylating) / methylmalonate-semialdehyde dehydrogenase: 110818911, ALDH6B2, 110821132.
- D-Fructose 6-phosphate <=> D-Fructose 1,6-bisphosphate. ATP + D-Fructose 6-phosphate <=> ADP + D-Fructose 1,6-bisphosphate (R00756, EC 2.7.1.11). Catalysed by 6-phosphofructokinase 1: 110812435, PFK5 (110814451), PFK2 (110817844), PFK4 (110820384), PFK6 (110822059).
- Oxaloacetate <=> Phosphoenolpyruvate. ATP + Oxaloacetate <=> ADP + Phosphoenolpyruvate + CO2 (R00341, EC 4.1.1.49). Catalysed by phosphoenolpyruvate carboxykinase (ATP): 110807858, 110809076.
- Sulfate <=> Adenylyl sulfate. ATP + Sulfate <=> Diphosphate + Adenylyl sulfate (R00529, EC 2.7.7.4). Catalysed by 3'-phosphoadenosine 5'-phosphosulfate synthase: APS1 (110815868).
- Adenylyl sulfate <=> 3'-Phosphoadenylyl sulfate. ATP + Adenylyl sulfate <=> ADP + 3'-Phosphoadenylyl sulfate (R00509, EC 2.7.1.25). Catalysed by adenylylsulfate kinase: APK (110810423), APK3 (110814961), 110817379, APK4 (110822425); 3'-phosphoadenosine 5'-phosphosulfate synthase: APS1.
- Sulfite <=> Hydrogen sulfide. Hydrogen sulfide + 6 Oxidized ferredoxin + 3 H2O <=> Sulfite + 6 Reduced ferredoxin + 6 H+ (R00859, EC 1.8.7.1). Catalysed by sulfite reductase (ferredoxin): SIR (110815074).
- Acetaldehyde <=> Acetate. Acetaldehyde + NAD+ + H2O <=> Acetate + NADH + H+ (R00710, EC 1.2.1.3). Catalysed by aldehyde dehydrogenase (NAD+): ALDH2B4 (110809363), 110811870, 110813141, ALDH3H1 (110813549), ALDH22A1 (110821535), ALDH3F1 (110822516), 110826078; aldehyde dehydrogenase family 7 member A1: ALDH7B4 (110818468).
- Glycolate <=> Glyoxylate. Glycolate + NADP+ <=> Glyoxylate + NADPH + H+ (R00465, EC 1.1.1.79). Catalysed by glyoxylate/hydroxypyruvate reductase: 110815690, 110819928; glyoxylate/succinic semialdehyde reductase: GLYR2, 110821743.
- Glycolate <=> Glyoxylate. Glycolate + Oxygen <=> Glyoxylate + Hydrogen peroxide (R00475, EC 1.1.3.15). Catalysed by (S)-2-hydroxy-acid oxidase: 110812510, GOX3 (110819653).
- Glycolate <=> Glyoxylate. Glycolate + NAD+ <=> Glyoxylate + NADH + H+ (R00717, EC 1.1.1.29). Catalysed by glycerate dehydrogenase: HPR.
- 3-Hydroxypropanoate <=> 3-Oxopropanoate. 3-Hydroxypropanoate + NAD+ <=> 3-Oxopropanoate + NADH + H+ (R01608, EC 1.1.1.59). Catalysed by 3-hydroxyisobutyrate/3-hydroxypropionate dehydrogenase: 110807635.
- Succinate <=> Succinyl-CoA. ITP + Succinate + CoA <=> IDP + Orthophosphate + Succinyl-CoA (R00727, EC 6.2.1.4). Catalysed by succinyl-CoA synthetase alpha subunit: 110824330; succinyl-CoA synthetase beta subunit: 110807667.
- Fumarate + Acetoacetate <=> 4-Fumarylacetoacetate. Acetoacetate + Fumarate <=> 4-Fumarylacetoacetate + H2O (R01364, EC 3.7.1.2). Catalysed by fumarylacetoacetase: 110812727.
- (S)-Malate <=> Glyoxylate. (S)-Malate + CoA <=> Acetyl-CoA + H2O + Glyoxylate (R00472, EC 2.3.3.9). Catalysed by malate synthase: MLS (110823057).
- Pyruvate <=> Phosphoenolpyruvate. ATP + Pyruvate <=> ADP + Phosphoenolpyruvate (R00200, EC 2.7.1.40). Catalysed by pyruvate kinase: 110809145, 110809551, 110810485, 110814885, 110815686, 110815849, PKP3 (110822371), 110822754, 110823181, PKP-BETA1 (110823474), PKP-ALPHA (110824360).
- Pyruvate <=> Acetyl-CoA. Pyruvate + CoA + NAD+ <=> Acetyl-CoA + CO2 + NADH + H+ (R00209, EC 1.2.1.104). Catalysed by pyruvate dehydrogenase E1 component subunit alpha: 110806882, 110822713; pyruvate dehydrogenase E1 component subunit beta: MAB1 (110823011), 110826317; dihydrolipoyl dehydrogenase: 110808357, 110815252; pyruvate dehydrogenase E2 component (dihydrolipoyllysine-residue acetyltransferase): LTA3 (110809184), 110810411, EMB3003 (110813323), 110823275.
- (S)-3-Hydroxybutanoyl-CoA <=> Acetoacetyl-CoA. (S)-3-Hydroxybutanoyl-CoA + NADP+ <=> Acetoacetyl-CoA + NADPH + H+ (R01976, EC 1.1.1.157). Catalysed by 3-hydroxybutyryl-CoA dehydrogenase: 110812268.
- L-Glutamate <=> L-Glutamine. 2 L-Glutamate + 2 Oxidized ferredoxin <=> L-Glutamine + 2-Oxoglutarate + 2 Reduced ferredoxin + 2 H+ (R00021, EC 1.4.7.1). Catalysed by glutamate synthase (ferredoxin): GLU2 (110822870).
- L-Glutamate <=> L-Glutamine. 2 L-Glutamate + NAD+ <=> L-Glutamine + 2-Oxoglutarate + NADH + H+ (R00093, EC 1.4.1.14). Catalysed by glutamate synthase (NADH): GLT1 (110823143).

This pathway is Microbial metabolism in diverse environments - Carica papaya (papaya).
KEGG pathway cpap01120
Class: Pathway map
